# DNA replication - Streptococcus pyogenes MGAS9429 (serotype M12)
KEGG pathway spk03030
Organism: Streptococcus pyogenes MGAS9429 (serotype M12) (Prokaryotes > Bacteria > Bacilli > Streptococcus)
Derived from the reference map by orthology, which does not show that the pathway is active here.
Class: Genetic Information Processing > Replication and repair

Genes:
dnaQ (MGAS9429_Spy1587): DNA polymerase III, epsilon chain [K02342; EC 2.7.7.7]
dnaE (MGAS9429_Spy1094): DNA polymerase III alpha subunit [K02337; EC 2.7.7.7]
polC (MGAS9429_Spy1673): DNA polymerase III alpha subunit [K03763; EC 2.7.7.7]
MGAS9429_Spy1159: DNA polymerase III subunit gamma/tau [K02343; EC 2.7.7.7]
dnaX (MGAS9429_Spy0333): DNA polymerase III, delta' subunit [K02341; EC 2.7.7.7]
MGAS9429_Spy1193: DNA polymerase III, delta subunit [K02340; EC 2.7.7.7]
dnaN (MGAS9429_Spy0002): DNA polymerase III, beta chain [K02338; EC 2.7.7.7]
holB (MGAS9429_Spy1846): replicative DNA helicase [K02314; EC 5.6.2.3]
dnaG (MGAS9429_Spy0653): DNA primase [K02316; EC 2.7.7.101]
MGAS9429_Spy0103: single-strand DNA binding protein [K03111]
ssb3 (MGAS9429_Spy1559): single strand binding protein [K03111]
MGAS9429_Spy1001: ribonuclease HII [K03470; EC 3.1.26.4]
MGAS9429_Spy1569: ribonuclease HIII [K03471; EC 3.1.26.4]
polA (MGAS9429_Spy0161): DNA polymerase I [K02335; EC 2.7.7.7]
lig (MGAS9429_Spy0627): NAD-dependent DNA ligase [K01972; EC 6.5.1.2]
